Citrate cycle (TCA cycle) - Sphingobium sp. YBL2
KEGG pathway syb00020
Organism: Sphingobium sp. YBL2 (Prokaryotes > Bacteria > Alphaproteobacteria > Sphingobium)
Derived from the reference map by orthology, which does not show that the pathway is active here.
Class: Metabolism > Carbohydrate metabolism

The citrate cycle (TCA cycle, Krebs cycle) is an important aerobic pathway for the final steps of the oxidation of carbohydrates and fatty acids. The cycle starts with acetyl-CoA, the activated form of acetate, derived from glycolysis and pyruvate oxidation for carbohydrates and from beta oxidation of fatty acids. The two-carbon acetyl group in acetyl-CoA is transferred to the four-carbon compound of oxaloacetate to form the six-carbon compound of citrate. In a series of reactions two carbons in citrate are oxidized to CO2 and the reaction pathway supplies NADH for use in the oxidative phosphorylation and other metabolic processes. The pathway also supplies important precursor metabolites including 2-oxoglutarate. At the end of the cycle the remaining four-carbon part is transformed back to oxaloacetate. According to the genome sequence data, many organisms seem to lack genes for the full cycle, but contain genes for specific segments.

Citrate cycle (TCA cycle, Krebs cycle) (module M00009, complete in this genome):
1) Acetyl-CoA + Oxaloacetate <=> Citrate. Citrate + CoA <=> Acetyl-CoA + H2O + Oxaloacetate (R00351, EC 2.3.3.1). Catalysed by citrate synthase: TZ53_14080, gltA (TZ53_15170).
2) Citrate <=> Isocitrate. Citrate <=> cis-Aconitate + H2O (R01325, EC 4.2.1.3). Catalysed by aconitate hydratase: TZ53_20350. Then: Isocitrate <=> cis-Aconitate + H2O (R01900, EC 4.2.1.3). Catalysed by aconitate hydratase: TZ53_20350. Alternatively: Citrate <=> Isocitrate (R01324, EC 4.2.1.3). Catalysed by aconitate hydratase: TZ53_20350.
3) Isocitrate => 2-Oxoglutarate. Isocitrate + NADP+ <=> Oxalosuccinate + NADPH + H+ (R01899, EC 1.1.1.42). Catalysed by isocitrate dehydrogenase: TZ53_14925. Then: Oxalosuccinate <=> 2-Oxoglutarate + CO2 (R00268, EC 1.1.1.42). Catalysed by isocitrate dehydrogenase: TZ53_14925. Alternatively: Isocitrate + NADP+ <=> 2-Oxoglutarate + CO2 + NADPH + H+ (R00267, EC 1.1.1.42). Catalysed by isocitrate dehydrogenase: TZ53_14925.
4) 2-Oxoglutarate + Enzyme N6-(lipoyl)lysine => [Dihydrolipoyllysine-residue succinyltransferase] S-succinyldihydrolipoyllysine. 2-Oxoglutarate + Thiamin diphosphate <=> 3-Carboxy-1-hydroxypropyl-ThPP + CO2 (R00621, EC 1.2.4.2). Catalysed by 2-oxoglutarate dehydrogenase E1 component: sucA (TZ53_14860). Then: 3-Carboxy-1-hydroxypropyl-ThPP + Enzyme N6-(lipoyl)lysine <=> [Dihydrolipoyllysine-residue succinyltransferase] S-succinyldihydrolipoyllysine + Thiamin diphosphate (R03316, EC 1.2.4.2). Catalysed by 2-oxoglutarate dehydrogenase E1 component: sucA. Alternatively: 2-Oxoglutarate + Enzyme N6-(lipoyl)lysine <=> [Dihydrolipoyllysine-residue succinyltransferase] S-succinyldihydrolipoyllysine + CO2 (R01700, EC 1.2.4.2). Catalysed by 2-oxoglutarate dehydrogenase E1 component: sucA.
5) [Dihydrolipoyllysine-residue succinyltransferase] S-succinyldihydrolipoyllysine <=> Succinyl-CoA + Enzyme N6-(dihydrolipoyl)lysine. Succinyl-CoA + Enzyme N6-(dihydrolipoyl)lysine <=> CoA + [Dihydrolipoyllysine-residue succinyltransferase] S-succinyldihydrolipoyllysine (R02570, EC 2.3.1.61). Catalysed by 2-oxoglutarate dehydrogenase E2 component (dihydrolipoamide succinyltransferase): TZ53_14865.
6) Enzyme N6-(dihydrolipoyl)lysine <=> Enzyme N6-(lipoyl)lysine. Enzyme N6-(dihydrolipoyl)lysine + NAD+ <=> Enzyme N6-(lipoyl)lysine + NADH + H+ (R07618, EC 1.8.1.4). Catalysed by dihydrolipoyl dehydrogenase: TZ53_14875, TZ53_19885.
7) Succinyl-CoA <=> Succinate. ATP + Succinate + CoA <=> ADP + Orthophosphate + Succinyl-CoA (R00405, EC 6.2.1.5). Catalysed by succinyl-CoA synthetase alpha subunit: TZ53_14855; succinyl-CoA synthetase beta subunit: sucC (TZ53_21280). Alternatively: Succinyl-CoA + Acetate <=> Acetyl-CoA + Succinate (R10343, EC 2.8.3.18). Catalysed by succinyl-CoA:acetate CoA-transferase: TZ53_10880.
8) Succinate <=> Fumarate. Quinone + Succinate <=> Hydroquinone + Fumarate (R02164, EC 1.3.5.1). Catalysed by succinate dehydrogenase flavoprotein subunit: TZ53_22115; succinate dehydrogenase iron-sulfur subunit: TZ53_14835; succinate dehydrogenase cytochrome b subunit: TZ53_22125; succinate dehydrogenase membrane anchor subunit: TZ53_22120.
9) Fumarate <=> (S)-Malate. (S)-Malate <=> Fumarate + H2O (R01082, EC 4.2.1.2). Catalysed by fumarate hydratase, class I: TZ53_02995; fumarate hydratase, class II: TZ53_15495.
10) (S)-Malate <=> Oxaloacetate. (S)-Malate + NAD+ <=> Oxaloacetate + NADH + H+ (R00342, EC 1.1.1.37). Catalysed by malate dehydrogenase: TZ53_14850.

Pyruvate oxidation, pyruvate => acetyl-CoA (module M00307, complete in this genome):
1) Pyruvate + Thiamin diphosphate => 2-(alpha-Hydroxyethyl)thiamine diphosphate. Pyruvate + Thiamin diphosphate <=> 2-(alpha-Hydroxyethyl)thiamine diphosphate + CO2 (R00014, EC 1.2.4.1). Catalysed by pyruvate dehydrogenase E1 component subunit alpha: TZ53_16800; pyruvate dehydrogenase E1 component subunit beta: TZ53_16805; pyruvate dehydrogenase E1 component: TZ53_00425.
2) 2-(alpha-Hydroxyethyl)thiamine diphosphate + Enzyme N6-(lipoyl)lysine <=> [Dihydrolipoyllysine-residue acetyltransferase] S-acetyldihydrolipoyllysine + Thiamin diphosphate (R03270, EC 1.2.4.1). Catalysed by pyruvate dehydrogenase E1 component subunit alpha: TZ53_16800; pyruvate dehydrogenase E1 component subunit beta: TZ53_16805; pyruvate dehydrogenase E1 component: TZ53_00425.
3) [Dihydrolipoyllysine-residue acetyltransferase] S-acetyldihydrolipoyllysine <=> Acetyl-CoA + Enzyme N6-(dihydrolipoyl)lysine. Acetyl-CoA + Enzyme N6-(dihydrolipoyl)lysine <=> CoA + [Dihydrolipoyllysine-residue acetyltransferase] S-acetyldihydrolipoyllysine (R02569, EC 2.3.1.12). Catalysed by pyruvate dehydrogenase E2 component (dihydrolipoyllysine-residue acetyltransferase): TZ53_00420, TZ53_19895.
- Alternative to steps 1-3: Pyruvate => Acetyl-CoA. Pyruvate + CoA + NAD+ <=> Acetyl-CoA + CO2 + NADH + H+ (R00209, EC 1.2.1.104). Catalysed by pyruvate dehydrogenase E1 component subunit alpha: TZ53_16800; pyruvate dehydrogenase E1 component subunit beta: TZ53_16805; pyruvate dehydrogenase E1 component: TZ53_00425; dihydrolipoyl dehydrogenase: TZ53_14875, TZ53_19885; pyruvate dehydrogenase E2 component (dihydrolipoyllysine-residue acetyltransferase): TZ53_00420, TZ53_19895.
4) Enzyme N6-(dihydrolipoyl)lysine <=> Enzyme N6-(lipoyl)lysine. Reaction R07618 (TZ53_14875, TZ53_19885), as in step 6 of module M00009.

Further reactions:
- Oxaloacetate => Phosphoenolpyruvate. ATP + Oxaloacetate <=> ADP + Phosphoenolpyruvate + CO2 (R00341, EC 4.1.1.49). Catalysed by phosphoenolpyruvate carboxykinase (ATP): TZ53_23990, TZ53_21910.

Compounds on the reference map, across all species:
Pyruvate; Acetyl-CoA; 2-Oxoglutarate; Oxaloacetate; Succinate; Thiamin diphosphate; Phosphoenolpyruvate; Succinyl-CoA; Fumarate; (S)-Malate; Citrate; Isocitrate; cis-Aconitate; 2-(alpha-Hydroxyethyl)thiamine diphosphate; Oxalosuccinate; 3-Carboxy-1-hydroxypropyl-ThPP; Enzyme N6-(lipoyl)lysine; Enzyme N6-(dihydrolipoyl)lysine; [Dihydrolipoyllysine-residue succinyltransferase] S-succinyldihydrolipoyllysine; [Dihydrolipoyllysine-residue acetyltransferase] S-acetyldihydrolipoyllysine

Modules complete in this genome:
- Citrate cycle, first carbon oxidation, oxaloacetate => 2-oxoglutarate (M00010)
- Citrate cycle, second carbon oxidation, 2-oxoglutarate => oxaloacetate (M00011)
- Gluconeogenesis, oxaloacetate => fructose-6P (M00003)
- Citrate cycle (TCA cycle, Krebs cycle) (M00009)
- Pyruvate oxidation, pyruvate => acetyl-CoA (M00307)

Related pathways:
- Glycolysis / Gluconeogenesis; Ascorbate and aldarate metabolism; Fatty acid biosynthesis; Fatty acid degradation; Oxidative phosphorylation; Arginine biosynthesis; Alanine, aspartate and glutamate metabolism; Valine, leucine and isoleucine degradation; Tyrosine metabolism; D-Amino acid metabolism; Glyoxylate and dicarboxylate metabolism
